Lactobacillus casei strain P3 (Tjmoutinho/Lactobacillus): D-Glutamine and D-glutamate metabolism
Organism: Lacticaseibacillus casei
3 reactions and 3 genes.
The model file names no subsystems; reactions are grouped by the subsystem or pathway that their identifiers have in BiGG, VMH, KEGG or MetaCyc, so a group may be only a fragment of its pathway.

reaction | equation | compartment | EC | gene rule | PMID
glutamate racemase | L-Glutamate ⇌ D-Glutamate | cytosol | 5.1.1.3 | 1582__SBML_DOThSBML_DOT__peg_._1310 or 1582__SBML_DOThSBML_DOT__peg_._1502 | -
UDP-N-acetylmuramoyl-L-alanine:D-glutamate ligase(ADP-forming) | ATP + D-Glutamate + UDP-N-acetylmuramoyl-L-alanine → ADP + Phosphate + H+ + UDP-N-acetylmuramoyl-L-alanyl-D-glutamate | cytosol | 6.3.2.9 | 1582__SBML_DOThSBML_DOT__peg_._215 | -
UDP-N-acetylmuramate:L-alanine ligase (ADP-forming) | ATP + L-Alanine + UDP-MurNAc → ADP + Phosphate + H+ + UDP-N-acetylmuramoyl-L-alanine | cytosol | 6.3.2.8 | - | -